A KEGG organism pathway
Organism: Pseudoalteromonas sp. R3 (Prokaryotes > Bacteria > other Gammaproteobacteria > Pseudoalteromonas)
The steps and any description are KEGG's general ones. This genome's genes are matched to them by orthology.

Reactions:
- UDP-glucose => UDP-glucuronate. UDP-glucose + H2O + 2 NAD+ <=> UDP-glucuronate + 2 NADH + 2 H+ (R00286, EC 1.1.1.22). Catalysed by UDPglucose 6-dehydrogenase: ELR70_22455.
- L-Gulonate <=> L-Gulono-1,4-lactone. L-Gulono-1,4-lactone + H2O <=> L-Gulonate (R02933, EC 3.1.1.17). Catalysed by gluconolactonase: ELR70_10245.

The pathway described above: Ascorbate and aldarate metabolism - Pseudoalteromonas sp. R3
KEGG pathway psrr00053
Class: Metabolism > Carbohydrate metabolism
